Andres (Talon-Jost/SynCom): NAD(P)/NADPH interconversion
Organism: an organism or community that the file does not name
20 reactions and 15 genes.

- ATP + NAD => H+ + ADP + NADP in the cytosol. ATP:NAD+ 2'-phosphotransferase (EC 2.7.1.23), encoded by gnl_DSMZ_unitig_0_quiver_consensus_2989235_2990089.
- ATP + NADH => H+ + ADP + NADPH in the cytosol. ATP:NADH 2'-phosphotransferase (EC 2.7.1.86, 2.7.1.96), encoded by gnl_DSMZ_unitig_0_quiver_consensus_2606141_2607127.
- H+ + NADH + Menaquinone 7 => NAD + mql7 in the cytosol. quinone reductase (EC 7.1.1.2, 1.6.5.3), encoded by gnl_DSMZ_unitig_0_quiver_consensus_2986141_2986689 or gnl_DSMZ_unitig_0_quiver_consensus_3952856_3951294.
- H+ + NADH + Q => NAD + QH2 in the cytosol. NADH:ubiquinone oxidoreductase (EC 1.6.5.9), encoded by ((gnl_DSMZ_unitig_0_quiver_consensus_410664_409357 or gnl_DSMZ_unitig_0_quiver_consensus_4528295_4529605) and gnl_DSMZ_unitig_0_quiver_consensus_4525238_4525909 and gnl_DSMZ_unitig_0_quiver_consensus_4526029_4527762 and gnl_DSMZ_unitig_0_quiver_consensus_4527786_4528259 and gnl_DSMZ_unitig_0_quiver_consensus_4529774_4532485 and gnl_DSMZ_unitig_0_quiver_consensus_4532485_4533471 and gnl_DSMZ_unitig_0_quiver_consensus_4533516_4534049 and gnl_DSMZ_unitig_0_quiver_consensus_4534872_4536683 and gnl_DSMZ_unitig_0_quiver_consensus_4536765_4538276 and gnl_DSMZ_unitig_0_quiver_consensus_4538389_4539747) or gnl_DSMZ_unitig_0_quiver_consensus_3952856_3951294.
- 5 H+ [cytosol] + NADH [cytosol] + Ubiquinone-8 [cytosol] <=> NAD [cytosol] + 4 H+ [extracellular space] + Ubiquinol-8 [cytosol]. NADH dehydrogenase (ubiquinone-8 & 3 protons) (periplasm) (EC 7.1.1.2, 1.6.5.3), encoded by gnl_DSMZ_unitig_0_quiver_consensus_3952856_3951294.
- H+ + NADH + Ubiquinone-8 => NAD + Ubiquinol-8 in the cytosol. dihydronicotinamide adenine dinucleotide-coenzyme Q reductase (EC 7.1.1.2, 1.6.5.3), encoded by gnl_DSMZ_unitig_0_quiver_consensus_3952856_3951294.
- H+ + NADH + Ubiquinone-6 => NAD + Ubiquinol-6 in the cytosol. Complex I dehydrogenase (EC 7.1.1.2, 1.6.5.3), encoded by gnl_DSMZ_unitig_0_quiver_consensus_3952856_3951294.
- NAD + GTP => H+ + NADP + GDP in the cytosol. NAD kinase (GTP) (EC 2.7.1.23), encoded by gnl_DSMZ_unitig_0_quiver_consensus_2989235_2990089.
- NAD + dATP => H+ + NADP + dADP in the cytosol. NAD kinase (dATP) (EC 2.7.1.23), encoded by gnl_DSMZ_unitig_0_quiver_consensus_2989235_2990089.
- NAD + dGTP => H+ + NADP + dGDP in the cytosol. NAD kinase (dGTP) (EC 2.7.1.23), encoded by gnl_DSMZ_unitig_0_quiver_consensus_2989235_2990089.
- NAD + dCTP => H+ + NADP + dCDP in the cytosol. NAD kinase (dCTP) (EC 2.7.1.23), encoded by gnl_DSMZ_unitig_0_quiver_consensus_2989235_2990089.
- NAD + TTP => H+ + NADP + dTDP in the cytosol. NAD kinase (dTTP) (EC 2.7.1.23), encoded by gnl_DSMZ_unitig_0_quiver_consensus_2989235_2990089.
- 5 H+ [cytosol] + NADH [cytosol] + Menaquinone 7 [cytosol] => NAD [cytosol] + 4 H+ [extracellular space] + mql7 [cytosol]. NADH dehydrogenase (menaquinone-7 & 4 protons) (EC 7.1.1.2, 1.6.5.3), encoded by gnl_DSMZ_unitig_0_quiver_consensus_3952856_3951294.
- 5 H+ [cytosol] + NADH [cytosol] + methylmenaquinone 7 [cytosol] <=> NAD [cytosol] + 4 H+ [extracellular space] + methymenaquinol 7 [cytosol]. NADH dehydrogenase (methylmenaquinone-7 & 4 protons) (EC 7.1.1.2, 1.6.5.3), encoded by gnl_DSMZ_unitig_0_quiver_consensus_3952856_3951294.
- H+ + NADH + Menaquinone 8 => NAD + Menaquinol 8 in the cytosol. NADH dehydrogenase (menaquinone-8 & 0 protons) (EC 7.1.1.2, 1.6.5.3), encoded by gnl_DSMZ_unitig_0_quiver_consensus_3952856_3951294.
- NAD [cytosol] + 3 H+ [extracellular space] + Menaquinol 8 [cytosol] => 4 H+ [cytosol] + NADH [cytosol] + Menaquinone 8 [cytosol]. NADH dehydrogenase (menaquinone-8 & 3 protons) (periplasm) (EC 7.1.1.2, 1.6.5.3), encoded by gnl_DSMZ_unitig_0_quiver_consensus_3952856_3951294.
- 3 H+ [cytosol] + NADH [cytosol] + Menaquinone 8 [cytosol] => NAD [cytosol] + 2 H+ [extracellular space] + Menaquinol 8 [cytosol]. NADH dehydrogenase (menaquinone-8 & 2 protons) (EC 7.1.1.2, 1.6.5.3), encoded by gnl_DSMZ_unitig_0_quiver_consensus_3952856_3951294.
- NAD [cytosol] + 3 H+ [extracellular space] + 2-Demethylmenaquinol 8 [cytosol] => 4 H+ [cytosol] + NADH [cytosol] + 2-Demethylmenaquinone 8 [cytosol]. NADH dehydrogenase (demethylmenaquinone-8 & 3 protons) (periplasm) (EC 7.1.1.2, 1.6.5.3), encoded by gnl_DSMZ_unitig_0_quiver_consensus_3952856_3951294.
- H+ + NADH + 2-Demethylmenaquinone 8 => NAD + 2-Demethylmenaquinol 8 in the cytosol. quinone reductase (EC 7.1.1.2, 1.6.5.3), encoded by gnl_DSMZ_unitig_0_quiver_consensus_2986141_2986689 or gnl_DSMZ_unitig_0_quiver_consensus_3952856_3951294.
- 3.8 H+ [cytosol] + NADH [cytosol] + 2-Demethylmenaquinone 8 [cytosol] => NAD [cytosol] + 2.8 H+ [extracellular space] + 2-Demethylmenaquinol 8 [cytosol]. NADH dehydrogenase (demethylmenaquinone-8 & 2.8 protons) (EC 7.1.1.2, 1.6.5.3), encoded by gnl_DSMZ_unitig_0_quiver_consensus_3952856_3951294.

Genes: gnl_DSMZ_unitig_0_quiver_consensus_2989235_2990089, gnl_DSMZ_unitig_0_quiver_consensus_2606141_2607127, gnl_DSMZ_unitig_0_quiver_consensus_2986141_2986689, gnl_DSMZ_unitig_0_quiver_consensus_3952856_3951294, gnl_DSMZ_unitig_0_quiver_consensus_410664_409357, gnl_DSMZ_unitig_0_quiver_consensus_4528295_4529605, gnl_DSMZ_unitig_0_quiver_consensus_4525238_4525909, gnl_DSMZ_unitig_0_quiver_consensus_4526029_4527762, gnl_DSMZ_unitig_0_quiver_consensus_4527786_4528259, gnl_DSMZ_unitig_0_quiver_consensus_4529774_4532485, gnl_DSMZ_unitig_0_quiver_consensus_4532485_4533471, gnl_DSMZ_unitig_0_quiver_consensus_4533516_4534049, gnl_DSMZ_unitig_0_quiver_consensus_4534872_4536683, gnl_DSMZ_unitig_0_quiver_consensus_4536765_4538276, gnl_DSMZ_unitig_0_quiver_consensus_4538389_4539747